Path2Models BMID000000141597: Fructose and mannose metabolism
Organism: Streptococcus parauberis (strain KCTC 11537)
21 reactions and 40 genes.
The model assigns no subsystems; reactions are grouped by the KEGG pathway of their KEGG reaction, so a group may be only a fragment of its pathway. Arrows are two-way because the pipeline did not curate directions.

1. D-fructose-1,6-bisphosphate D-glyceraldehyde-3-phosphate-lyase (glycerone-phosphate-forming) (MNXR2184_i), EC 4.1.2.13
   D-fructofuranose 1,6-bisphosphate(4-) <-> D-glyceraldehyde 3-phosphate + glycerone phosphate  (intracellular)
   Genes: STP_1424 or MetaCyc_GHCN_1481_MONOMER
   KEGG R01068, R01070

2. D-glyceraldehyde-3-phosphate aldose-ketose-isomerase (MNXR5115_i), EC 5.3.1.1
   glycerone phosphate <-> D-glyceraldehyde 3-phosphate  (intracellular)
   Genes: STP_0413 or MetaCyc_GHCN_446_MONOMER
   KEGG R01015

3. D-Fructose 1-phosphate D-glyceraldehyde-3-phosphate-lyase (MNXR2185_i), EC 4.1.2.13
   D-glyceraldehyde + glycerone phosphate <-> D-fructofuranose 1-phosphate(2-)  (intracellular)
   Genes: STP_1424 or MetaCyc_GHCN_1481_MONOMER
   KEGG R02568

4. Protein-N(pai)-phosphohistidine:sugar N(pai)-phosphotransferase (MNXR59461_i), EC 2.7.1.69
   2 H(+) + Protein histidine + D-fructofuranose 1-phosphate(2-) <-> beta-D-fructofuranose + Protein N(pi)-phospho-L-histidine  (intracellular)
   Genes: STP_0582 or STP_1676
   KEGG R03232

5. Protein-N(pai)-phosphohistidine:sugar N(pai)-phosphotransferase (MNXR35750_i), EC 2.7.1.69
   2 H(+) + Protein histidine + D-sorbitol-6-phosphate <-> D-mannitol + Protein N(pi)-phospho-L-histidine  (intracellular)
   Genes: STP_0827 or STP_0829
   KEGG R02704

6. Protein-N(pai)-phosphohistidine:sugar N(pai)-phosphotransferase (MNXR15097_i), EC 2.7.1.69
   2 H(+) + D-mannopyranose 6-phosphate(2-) + Protein histidine <-> D-mannopyranose + Protein N(pi)-phospho-L-histidine  (intracellular)
   Genes: STP_0219 or STP_0220 or STP_0221 or STP_0445 or STP_0446 or STP_0447 or STP_0448 or STP_1515 or STP_1516
   KEGG R02630

7. Protein-N(pai)-phosphohistidine:sugar N(pai)-phosphotransferase (MNXR16296_i), EC 2.7.1.69
   2 H(+) + D-glucitol 6-phosphate + Protein histidine <-> D-glucitol + Protein N(pi)-phospho-L-histidine  (intracellular)
   Genes: STP_1719 or STP_1720 or STP_1721
   KEGG R05820

8. Protein-N(pai)-phosphohistidine:sugar N(pai)-phosphotransferase (MNXR59594_i), EC 2.7.1.69
   2 H(+) + Protein histidine + L-sorbose 1-phosphate <-> L-sorbopyranose + Protein N(pi)-phospho-L-histidine  (intracellular)
   Genes: STP_1525 or STP_1526 or STP_1527
   KEGG R04076

9. ATP:D-mannose 6-phosphotransferase (MNXR2949_i), EC 2.7.1.1, 2.7.1.7
   H(+) + D-mannopyranose 6-phosphate(2-) + ADP <-> D-mannopyranose + ATP  (intracellular)
   Genes: STP_0219 or STP_0220 or STP_0221 or STP_0445 or STP_0446 or STP_0447 or STP_0448 or STP_1515 or STP_1516
   KEGG R01326

10. ATP:D-fructose 6-phosphotransferase (MNXR35952_i), EC 2.7.1.1, 2.7.1.4
   H(+) + ADP + beta-D-fructofuranose 6-phosphate(2-) <-> beta-D-fructofuranose + ATP  (intracellular)
   Genes: STP_0161 or MetaCyc_GHCN_126_MONOMER
   KEGG R00760, R00867

11. ATP:D-fructose 1-phosphotransferase (MNXR20480_i), EC 2.7.1.3
   H(+) + ADP + D-fructofuranose 1-phosphate(2-) <-> beta-D-fructofuranose + ATP  (intracellular)
   Genes: STP_0582 or STP_1676
   KEGG R00866

12. ATP:D-fructose-1-phosphate 6-phosphotransferase (MNXR2301_i), EC 2.7.1.56
   H(+) + D-fructofuranose 1,6-bisphosphate(4-) + ADP <-> ATP + D-fructofuranose 1-phosphate(2-)  (intracellular)
   Genes: STP_0581 or MetaCyc_GHCN_615_MONOMER
   KEGG R02071

13. ATP:D-fructose-6-phosphate 1-phosphotransferase (MNXR39694_i), EC 2.7.1.11
   H(+) + D-fructofuranose 1,6-bisphosphate(4-) + ADP <-> ATP + beta-D-fructofuranose 6-phosphate(2-)  (intracellular)
   Genes: STP_0833 or STP_0423 or MetaCyc_GHCN_867_MONOMER
   KEGG R00756, R04779

14. D-Fructose-1,6-bisphosphate 1-phosphohydrolase (MNXR39683_i), EC 3.1.3.11
   H2O + D-fructofuranose 1,6-bisphosphate(4-) <-> beta-D-fructofuranose 6-phosphate(2-) + phosphate  (intracellular)
   Genes: STP_0423 or STP_0833 or MetaCyc_GHCN_456_MONOMER
   KEGG R00762, R04780

15. D-Mannitol-1-phosphate:NAD+ 5-oxidoreductase (MNXR35749_i), EC 1.1.1.140, 1.1.1.17
   H(+) + NADH(2-) + beta-D-fructofuranose 6-phosphate(2-) <-> NAD(+) + D-sorbitol-6-phosphate  (intracellular)
   Genes: STP_0826 or MetaCyc_GHCN_1593_MONOMER or MetaCyc_GHCN_1789_MONOMER
   KEGG R00758, R02703

16. D-sorbitol-6-phosphate:NAD 2-oxidoreductase (MNXR36195_i), EC 1.1.1.140
   H(+) + NADH(2-) + beta-D-fructofuranose 6-phosphate(2-) <-> D-glucitol 6-phosphate + NAD(+)  (intracellular)
   Genes: STP_1528 or STP_1724
   KEGG R05607, R07133

17. D-mannose-6-phosphate aldose-ketose-isomerase (MNXR35641_i), EC 5.3.1.8
   beta-D-fructofuranose 6-phosphate(2-) <-> D-mannopyranose 6-phosphate(2-)  (intracellular)
   Genes: STP_0165 or MetaCyc_GHCN_197_MONOMER
   KEGG R00772, R01819

18. D-mannose 6-phosphate 1,6-phosphomutase (MNXR4351_i), EC 5.4.2.8
   alpha-D-mannose 1-phosphate(2-) <-> D-mannopyranose 6-phosphate(2-)  (intracellular)
   Genes: MetaCyc_GHCN_816_MONOMER
   KEGG R01818

19. diphosphate:D-fructose-6-phosphate 1-phosphotransferase (MNXR39690_i), EC 2.7.1.90
   H(+) + D-fructofuranose 1,6-bisphosphate(4-) + phosphate <-> diphosphate(3-) + beta-D-fructofuranose 6-phosphate(2-)  (intracellular)
   Genes: STP_0423 or STP_0833 or MetaCyc_GHCN_867_MONOMER
   KEGG R00764, R02073

20. GTP:alpha-D-mannose-1-phosphate guanylyltransferase (MNXR3412_i), EC 2.7.7.13
   H(+) + GTP + alpha-D-mannose 1-phosphate(2-) <-> diphosphate(3-) + GDP-alpha-D-mannose  (intracellular)
   Genes: MetaCyc_GHCN_523_MONOMER
   KEGG R00885

21. R02438 (MNXR15054_i)
   L-rhamnofuranose <-> L-rhamnopyranose  (intracellular)
   KEGG R02438